One subsystem of blankName (saracardoso/Metabolic_Models), a genome-scale metabolic model of Homo sapiens: 120 reactions and 134 genes.

1. MAR00738, EC 2.3.1.50
   H+ + palmitoyl-CoA + serine → 3-dehydrosphinganine + CO2 + CoA  (cytosol)
   Genes: SPTLC1 and SPTLC2 and SPTLC3
   Evidence: PMID 17023427, 9363775, 17331073, 11242114, 10722674, 12704216, 1317856

2. MAR00741, EC 1.1.1.102
   3-dehydrosphinganine + H+ + NADPH → NADP+ + sphinganine  (cytosol)
   Genes: KDSR
   Evidence: PMID 15328338, 1317856

3. MAR00744, EC 2.7.1.91
   ATP + sphinganine → ADP + H+ + sphinganine-1-phosphate  (cytosol)
   Genes: SPHK2 or DBP or SPHK1
   Evidence: PMID 10947957, 10751414, 10802064, 11410609, 2061324

4. MAR00746, EC 3.1.3.4
   H2O + sphinganine-1-phosphate → Pi + sphinganine  (cytosol)
   Genes: PLPP1 or LPIN2 or LPIN3 or LPIN1 or PLPP2 or PLPP3
   Evidence: PMID 12411432, 12815058, 7575445 Closed in the default model.

5. MAR00750, EC 2.3.1.24
   sphinganine + acyl-CoA pool → CoA + dihydroceramide pool + H+  (cytosol)
   Genes: CERS4 or CERS5 or CERS2 or CERS3 or CERS6 or CERS1
   Evidence: PMID 16793762, 16100120, 18165233, 1317856, 9655376 Closed in the default model.

6. MAR00753, EC 3.5.1.23
   dihydroceramide pool + H2O ⇌ sphinganine + fatty acid pool  (cytosol)
   Genes: ACER3 or ASAH1 or ACER1 or ACER2 or ASAH2
   Evidence: PMID 12133002, 4475632, 5810070

7. MAR00754, EC 1.14.-.-
   dihydroceramide pool + H+ + NADPH + O2 → ceramide pool + 2 H2O + NADP+  (cytosol)
   Genes: DEGS1 or DEGS2
   Evidence: PMID 11937514, 9188692, 16137923, 9312549, 9677340, 8449895, 10880336, 10722759, 11937514, 8449895, 11937514, 10722759, 11937514, 8449895, 10880336, 10722759, 10880336

8. MAR00736, EC 2.7.8.27
   ceramide pool + PC-LD pool → 1,2-diacylglycerol-LD-PC pool + SM pool  (cytosol)
   Genes: SGMS2 or SGMS1
   Evidence: PMID 17449912, 14685263, 19233134, 4339164, 4817756, 17982138 Closed in the default model.

9. MAR00795, EC 3.1.4.12
   H2O + SM pool → ceramide pool + H+ + phosphocholine  (cytosol)
   Genes: SMPD3 or SMPD2 or SMPD4 or SMPD1 or ENPP7
   Evidence: PMID 10823942, 12885774, 37279 Closed in the default model.

10. MAR00758, EC 2.3.1.24
   ceramide pool + CoA + H+ → sphingosine + acyl-CoA pool  (cytosol)
   Genes: CERS4 or CERS5 or CERS2 or CERS3 or CERS6 or CERS1
   Evidence: PMID 17713573, 1317856, 9655376

11. MAR00773, EC 2.7.1.91
   ATP + sphingosine → ADP + H+ + sphingosine-1-phosphate  (cytosol)
   Genes: SPHK2 or DBP or SPHK1
   Evidence: PMID 10947957, 10751414, 10802064, 11410609, 2061324

12. MAR00775, EC 3.1.3.4
   H2O + sphingosine-1-phosphate → Pi + sphingosine  (cytosol)
   Genes: PLPP1 or LPIN2 or LPIN3 or LPIN1 or PLPP2 or PLPP3
   Evidence: PMID 9705349 Closed in the default model.

13. MAR00779, EC 4.1.2.27
   sphingosine-1-phosphate → ethanolamine-phosphate + hexadecenal  (cytosol)
   Genes: SGPL1
   Evidence: PMID 18558101, 11018465, 2061324, 5432798 Closed in the default model.

14. MAR00748, EC 4.1.2.27
   ethanolamine-phosphate + hexadecanal → sphinganine-1-phosphate  (cytosol)
   Genes: SGPL1
   Evidence: PMID 8558101, 11018465, 2061324, 5432798 Closed in the default model.

15. MAR00781, EC 1.3.1.27
   H+ + hexadecenal + NADPH → hexadecanal + NADP+  (cytosol) Closed in the default model.

16. MAR00760, EC 2.7.1.138
   ATP + ceramide pool → ADP + ceramide-1P pool + H+  (cytosol)
   Genes: CERK
   Evidence: PMID 11956206 Closed in the default model.

17. MAR00767, EC 3.1.3.4
   ceramide-1P pool + H2O → ceramide pool + Pi  (cytosol)
   Genes: PLPP1 or LPIN2 or PLPPR2 or PLPPR4 or PLPPR3 or LPIN3 or LPIN1 or PLPP2 or PLPP5 or PLPP3 or PLPP4
   Evidence: PMID 8403799 Closed in the default model.

18. MAR00761, EC 2.4.1.80
   ceramide pool + UDP-glucose → glucosylceramide pool + H+ + UDP  (cytosol)
   Genes: UGCG
   Evidence: PMID 10856719

19. MAR00762, EC 3.2.1.45
   glucosylceramide pool + H2O → ceramide pool + glucose  (cytosol)
   Genes: GBA2 or GBA1 or GBA3
   Evidence: PMID 12133002, 4475632, 5810070 Closed in the default model.

20. Ceramide Diffusion
   ceramide pool [extracellular] ⇌ ceramide pool [cytosol]

21. MAR08245
   H2O + SM pool → sphingosylphosphorylcholine + fatty acid pool  (cytosol) Closed in the default model.

22. MAR08246, EC 3.1.4.12
   H2O + sphingosylphosphorylcholine → H+ + phosphocholine + sphingosine  (cytosol)
   Genes: SMPD3 or SMPD2 or SMPD4 or SMPD1 or ENPP7 Closed in the default model.

23. MAR08219
   dihydroceramide pool + NADP+ → ceramide pool + H+ + NADPH  (cytosol)
   Genes: DEGS1 or DEGS2

24. MAR08220
   dihydroceramide pool + FAD → ceramide pool + FADH2  (cytosol)
   Genes: DEGS1 or DEGS2

25. RE2675C
   dihydroceramide pool + H+ + NADH + O2 → ceramide pool + 2 H2O + NAD+  (cytosol)
   Evidence: PMID 10722759, 10880336, 11937514, 8449895 Closed in the default model.

26. MAR00763, EC 2.7.8.3
   CDP-choline + ceramide pool ⇌ CMP + H+ + SM pool  (endoplasmic reticulum)
   Evidence: PMID 10856719, 13610834

27. MAR00783, EC 3.1.3.4
   H2O + sphingosine-1-phosphate → Pi + sphingosine  (extracellular)
   Genes: PLPP1 or PLPP2 or PLPP3
   Evidence: PMID 9705349 Closed in the default model.

28. MAR08147, EC 2.4.1.-
   glucosylceramide pool + UDP-galactose → H+ + LacCer pool + UDP  (Golgi apparatus)
   Genes: B3GNT3 Closed in the default model.

29. MAR08148, EC 2.4.1.228
   LacCer pool + UDP-galactose → globotriaosylceramide + H+ + UDP  (Golgi apparatus)
   Genes: A4GALT Closed in the default model.

30. MAR08149, EC 2.4.1.79
   globotriaosylceramide + UDP-N-acetyl-D-galactosamine → globoside + H+ + UDP  (Golgi apparatus)
   Genes: B3GALNT1 Closed in the default model.

31. MAR08150, EC 2.4.1.-
   globoside + UDP-galactose → galactosylgloboside + H+ + UDP  (Golgi apparatus)
   Genes: B3GALT5 Closed in the default model.

32. MAR08151, EC 2.4.1.-
   galactosylgloboside + UDP-N-acetylglucosamine → glcnac-gal-globoside + H+ + UDP  (Golgi apparatus)
   Genes: B3GNT3 Closed in the default model.

33. MAR08152, EC 2.4.1.-
   glcnac-gal-globoside + UDP-galactose → gal-glcnac-gal-globoside + H+ + UDP  (Golgi apparatus)
   Genes: B3GNT3 Closed in the default model.

34. MAR08155, EC 2.4.99.4
   CMP-N-acetylneuraminate + galactosylgloboside → CMP + H+ + sialyl-galactosylgloboside  (Golgi apparatus)
   Genes: ST3GAL1 or ST3GAL4 or ST3GAL2 Closed in the default model.

35. MAR08156, EC 2.4.99.-
   CMP-N-acetylneuraminate + sialyl-galactosylgloboside → CMP + H+ + sialyl(1,3)-sialyl(2,6)-galactosylgloboside  (Golgi apparatus)
   Genes: ST6GALNAC2 Closed in the default model.

36. MAR08159, EC 2.4.99.-
   CMP-N-acetylneuraminate + sialyl-galactosylgloboside → CMP + H+ + sialyl(2,3)-sialyl(2,6)-galactosylgloboside  (Golgi apparatus)
   Genes: ST6GALNAC2 Closed in the default model.

37. MAR08162, EC 2.4.99.8
   CMP-N-acetylneuraminate + sialyl-galactosylgloboside → CMP + disialylgalactosylgloboside + H+  (Golgi apparatus)
   Genes: ST8SIA1 Closed in the default model.

38. MAR08221, EC 2.4.1.69
   galactosylgloboside + GDP-L-fucose → fucosyl-galactosylgloboside + GDP + H+  (Golgi apparatus)
   Genes: FUT1 or FUT2 Closed in the default model.

39. MAR08194, EC 2.4.1.-
   globoside + N-acetylgalactosamine → beta-GalNAc-globoside + H2O  (Golgi apparatus)
   Genes: B3GNT3 Closed in the default model.

40. MAR08198, EC 2.4.1.88
   globoside + UDP-N-acetyl-D-galactosamine → alpha-GalNAc-globoside + H+ + UDP  (Golgi apparatus)
   Genes: GBGT1 Closed in the default model.

41. MAR08249, EC 2.4.1.-
   globotriaosylceramide + UDP-galactose → galthcrm heparan sulfate + H+ + UDP  (Golgi apparatus)
   Genes: B3GNT3 Closed in the default model.

42. MAR08250, EC 2.4.1.-
   galthcrm heparan sulfate + UDP-galactose → galgalthcrm heparan sulfate + H+ + UDP  (Golgi apparatus)
   Genes: B3GNT3 Closed in the default model.

43. MAR08251, EC 2.4.1.-
   galgalthcrm heparan sulfate + UDP-galactose → galgalgalthcrm heparan sulfate + H+ + UDP  (Golgi apparatus)
   Genes: B3GNT3 Closed in the default model.

44. MAR08165, EC 2.4.1.92
   LacCer pool + UDP-N-acetyl-D-galactosamine → GA2 + H+ + UDP  (Golgi apparatus)
   Genes: B4GALNT1 Closed in the default model.

45. MAR08166, EC 2.4.1.62
   GA2 + UDP-galactose → GA1 + H+ + UDP  (Golgi apparatus)
   Genes: B3GALT4

46. MAR08167, EC 2.4.99.4
   CMP-N-acetylneuraminate + GA1 → CMP + GM1b + H+  (Golgi apparatus)
   Genes: ST3GAL1 or ST3GAL4 or ST3GAL2

47. MAR08168, EC 2.4.99.-, 2.4.99.7
   CMP-N-acetylneuraminate + GM1b → CMP + GD1alpha + H+  (Golgi apparatus)
   Genes: ST6GALNAC5 or ST6GALNAC4 or ST6GALNAC6 or ST6GALNAC3 Closed in the default model.

48. MAR08169, EC 2.4.99.-
   CMP-N-acetylneuraminate + GD1alpha → CMP + GT1aalpha + H+  (Golgi apparatus)
   Genes: ST6GALNAC2 Closed in the default model.

49. MAR08170, EC 2.4.99.-
   CMP-N-acetylneuraminate + GT1aalpha → CMP + GQ1balpha + H+  (Golgi apparatus)
   Genes: ST6GALNAC2

50. MAR08171, EC 2.4.99.-
   CMP-N-acetylneuraminate + GM1b → CMP + GD1c + H+  (Golgi apparatus)
   Genes: ST8SIA5
   Evidence: PMID 9199191

51. MAR08172, EC 2.4.99.-
   CMP-N-acetylneuraminate + GA2 → CMP + GM2alpha + H+  (Golgi apparatus)
   Genes: ST6GALNAC2 Closed in the default model.

52. MAR08173, EC 2.4.1.-
   GM2alpha + UDP-galactose → GM1alpha + H+ + UDP  (Golgi apparatus)
   Genes: B3GNT3 Closed in the default model.

53. MAR08174, EC 2.4.99.-
   CMP-N-acetylneuraminate + GM1alpha → CMP + GD1beta + H+  (Golgi apparatus)
   Genes: ST6GALNAC2 Closed in the default model.

54. MAR08184, EC 2.4.99.9
   CMP-N-acetylneuraminate + LacCer pool → CMP + GM3 + H+  (Golgi apparatus)
   Genes: ST3GAL5 Closed in the default model.

55. MAR08179
   CMP-N-acetylneuraminate + GM3 → CMP + GD3 + H+  (Golgi apparatus)
   Genes: ST8SIA1 Closed in the default model.

56. MAR08180, EC 2.4.99.-
   CMP-N-acetylneuraminate + GD3 → CMP + GT3 + H+  (Golgi apparatus)
   Genes: ST8SIA5
   Evidence: PMID 9199191

57. MAR08192, EC 2.4.1.92
   GT3 + UDP-N-acetyl-D-galactosamine → GT2 + H+ + UDP  (Golgi apparatus)
   Genes: B4GALNT1

58. MAR08187, EC 2.4.1.62
   GT2 + UDP-galactose → GT1c + H+ + UDP  (Golgi apparatus)
   Genes: B3GALT4

59. MAR08176, EC 2.4.99.-
   CMP-N-acetylneuraminate + GT1c → CMP + GQ1c + H+  (Golgi apparatus)
   Genes: ST6GALNAC2

60. MAR08177, EC 2.4.99.-
   CMP-N-acetylneuraminate + GQ1c → CMP + GP1c + H+  (Golgi apparatus)
   Genes: ST8SIA5
   Evidence: PMID 1606358 Closed in the default model.

61. MAR08183, EC 2.4.99.-
   CMP-N-acetylneuraminate + GQ1c → CMP + GP1calpha + H+  (Golgi apparatus)
   Genes: ST8SIA5

62. MAR08228
   acetyl-CoA + GT3 → 9-O-acetylated-GT3 + CoA  (Golgi apparatus)
   Genes: SLC33A1 Closed in the default model.

63. MAR08191, EC 2.4.1.92
   GD3 + UDP-N-acetyl-D-galactosamine → GD2 + H+ + UDP  (Golgi apparatus)
   Genes: B4GALNT1

64. MAR08186, EC 2.4.1.62
   GD2 + UDP-galactose → GD1b + H+ + UDP  (Golgi apparatus)
   Genes: B3GALT4

65. MAR08189, EC 2.4.99.4
   CMP-N-acetylneuraminate + GD1b → CMP + GT1b + H+  (Golgi apparatus)
   Genes: ST3GAL1 or ST3GAL4 or ST3GAL2

66. MAR08178, EC 2.4.99.-
   CMP-N-acetylneuraminate + GT1b → CMP + GQ1balpha + H+  (Golgi apparatus)
   Genes: ST6GALNAC6

67. MAR08181, EC 2.4.99.-
   CMP-N-acetylneuraminate + GT1b → CMP + GQ1b + H+  (Golgi apparatus)
   Genes: ST8SIA5
   Evidence: PMID 9199191 Closed in the default model.

68. MAR08226
   acetyl-CoA + GD3 → 9-O-acetylated-GD3 + CoA  (Golgi apparatus)
   Genes: SLC33A1 Closed in the default model.

69. MAR08190, EC 2.4.1.92
   GM3 + UDP-N-acetyl-D-galactosamine → GM2 + H+ + UDP  (Golgi apparatus)
   Genes: B4GALNT1 Closed in the default model.

70. MAR08185, EC 2.4.1.62
   GM2 + UDP-galactose → GM1 + H+ + UDP  (Golgi apparatus)
   Genes: B3GALT4

71. MAR08188, EC 2.4.99.4
   CMP-N-acetylneuraminate + GM1 → CMP + GD1a + H+  (Golgi apparatus)
   Genes: ST3GAL1 or ST3GAL4 or ST3GAL2

72. MAR08175, EC 2.4.99.-
   CMP-N-acetylneuraminate + GD1a → CMP + GT1aalpha + H+  (Golgi apparatus)
   Genes: ST6GALNAC6

73. MAR08182, EC 2.4.99.-
   CMP-N-acetylneuraminate + GD1a → CMP + GT1a + H+  (Golgi apparatus)
   Genes: ST8SIA5
   Evidence: PMID 9199191 Closed in the default model.

74. MAR08197
   beta-GalNAc-globoside + H+ + UDP → globoside + UDP-N-acetyl-D-galactosamine  (lysosome) Closed in the default model.

75. MAR08201, EC 3.2.1.49
   alpha-GalNAc-globoside + H+ + UDP → globoside + UDP-N-acetyl-D-galactosamine  (lysosome)
   Genes: NAGA Closed in the default model.

76. MAR00786, EC 3.2.1.23
   H2O + LacCer pool → galactose + glucosylceramide pool  (lysosome)
   Genes: LCT and GLB1L and GLB1 and TMPPE

77. MAR08206, EC 2.8.2.11
   D-galactosyl-N-acylsphingosine + PAPS → H+ + PAP + sulfatide galactocerebroside  (Golgi apparatus)
   Genes: GAL3ST1 Closed in the default model.

78. MAR08209
   H2O + sulfatide galactocerebroside → D-galactosyl-N-acylsphingosine + H+ + sulfate  (lysosome)
   Genes: ARSA Closed in the default model.

79. MAR08210, EC 3.2.1.46
   D-galactosyl-N-acylsphingosine + H2O → ceramide pool + galactose  (lysosome)
   Genes: GALC Closed in the default model.

80. MAR08211
   ceramide pool + H2O → sphingosine + fatty acid pool  (lysosome)
   Genes: ASAH1 Closed in the default model.

81. MAR08212, EC 2.8.2.11
   digalactosylceramide + PAPS → digalactosylceramidesulfate + H+ + PAP  (Golgi apparatus)
   Genes: GAL3ST1 Closed in the default model.

82. MAR08217, EC 3.2.1.22
   digalactosylceramide + H2O → D-galactosyl-N-acylsphingosine + galactose  (lysosome)
   Genes: GLA Closed in the default model.

83. MAR08224
   acetyl-CoA + GD3 → 9-O-acetylated-GD3 + CoA  (cytosol)
   Genes: SLC33A1 Closed in the default model.

84. MAR08227
   acetyl-CoA + GT3 → 9-O-acetylated-GT3 + CoA  (cytosol)
   Genes: SLC33A1 Closed in the default model.

85. MAR08233, EC 3.1.3.-
   H2O + sphinganine-1-phosphate → Pi + sphinganine  (endoplasmic reticulum)
   Genes: SGPP1 Closed in the default model.

86. MAR08235, EC 3.1.3.-
   H2O + sphingosine-1-phosphate → Pi + sphingosine  (endoplasmic reticulum)
   Genes: SGPP1 Closed in the default model.

87. MAR08238, EC 4.1.2.27
   H2O + sphingosine-1-phosphate → ethanolamine-phosphate + H+ + palmitate  (endoplasmic reticulum)
   Genes: SGPL1 Closed in the default model.

88. MAR08248, EC 2.4.1.80
   ceramide pool + UDP-glucose → glucosylceramide pool + H+ + UDP  (endoplasmic reticulum)
   Genes: UGCG

89. MAR00765, EC 2.4.1.-
   glucosylceramide pool + UDP-galactose → H+ + LacCer pool + UDP  (endoplasmic reticulum)
   Genes: GLT8D1 or B4GALT7 or PIGV or PIGB or POMGNT1 or B4GALT1 or UGGT2 or GALNTL5 or GALNT7 or B4GALT2 or A4GNT or B4GALT6 or PIGZ or GLT8D2 or B4GALT4 or GCNT7 or STT3A or UGGT1 or B4GALNT3 or PIGM or OGT or GBGT1 or B3GNT7 or B4GALT5 or B4GALT3 or B3GALT2 or B3GALNT2 or POGLUT1 or STT3B or B4GALNT2 or MGAT5B or B3GNT2 or B3GALT1 or FUT9 or POFUT3 or QTGAL or B3GNT4 or B3GNT5 or B3GNT8 or B3GNT3 or FUT7 or B4GALNT4 or B3GALT5 or B3GLCT or ALG1L1P or FUT4 or POFUT4 or B3GNT6 or GLT6D1 or MGAT4D or B3GNT9 or ALG1L2
   Evidence: PMID 10856719

90. Beta-1, 4 N-Acetylgalactosaminyltransferase, EC 2.4.1.92
   UDP-N-acetyl-D-galactosamine + Galactosyl Glucosyl Ceramide → GA2 + H+ + UDP  (Golgi apparatus)
   Genes: B4GALNT1
   Evidence: PMID 1601877, 8702839

91. Beta-Galactosidase, Lysosomal
   H2O + Ganglioside Gm1 → galactose + GM2  (lysosome)
   Genes: CTSA or GALNS or GLB1 or GM2A or PSAP or NEU1 Closed in the default model.

92. Hexosaminidase A, Lysosomal
   GM2 + H2O → GM3 + N-acetylgalactosamine  (lysosome)
   Genes: HEXB and GM2A and HEXA

93. Sialidase, Lysosomal (Neu1)
   GM3 + H2O → N-acetylneuraminate + Galactosyl Glucosyl Ceramide  (lysosome)
   Genes: CTSA and GALNS and GLB1 and NEU1

94. Beta-Galactosidase, Lysosomal
   H2O + GA1 → galactose + GA2  (lysosome)
   Genes: CTSA or GALNS or GLB1 or GM2A or PSAP or NEU1

95. Hexosaminidase A;Lysosomal Or Hexosaminidase B;Lysosomal
   H2O + GA2 → N-acetylgalactosamine + Galactosyl Glucosyl Ceramide  (lysosome)
   Genes: (HEXB and GM2A and HEXA) or (HEXB and GM2A)

96. Beta-Galactosidase, Lysosomal
   H2O + GD1b → galactose + GD2  (lysosome)
   Genes: GLB1

97. Hexosaminidase A, Lysosomal
   H2O + GD2 → N-acetylgalactosamine + GD3  (lysosome)
   Genes: HEXB and HEXA

98. Alpha-Galactosidase, Lysosomal
   globotriaosylceramide + H2O → galactose + Galactosyl Glucosyl Ceramide  (lysosome)
   Genes: GLA and PSAP Closed in the default model.

99. Sialidase, Cytosol (Neu2)
   GD1a + H2O → N-acetylneuraminate + Ganglioside Gm1  (cytosol)
   Genes: NEU2 Closed in the default model.

100. Sialidase, Cytosol (Neu2)
   H2O + Ganglioside Gm1 → GA1 + N-acetylneuraminate  (cytosol)
   Genes: NEU2 Closed in the default model.

101. Sialidase, Cytosol (Neu2)
   GD1b + H2O → N-acetylneuraminate + Ganglioside Gm1  (cytosol)
   Genes: NEU2 Closed in the default model.

102. Sialidase, Plasma Membrane (Neu3)
   GD1c + H2O → N-acetylneuraminate + GM1b  (extracellular) Closed in the default model.

103. Sialidase, Plasma Membrane (Neu3)
   H2O + GM1b → N-acetylneuraminate + GA1  (extracellular)
   Genes: NEU3 Closed in the default model.

104. Sialidase, Plasma Membrane (Neu3)
   H2O + GD1a → N-acetylneuraminate + Ganglioside Gm1  (extracellular)
   Genes: NEU3 Closed in the default model.

105. Sialidase, Plasma Membrane (Neu3)
   GQ1b + H2O → N-acetylneuraminate + GT1b  (extracellular)
   Genes: NEU3 Closed in the default model.

106. Sialidase, Plasma Membrane (Neu3)
   H2O + GT1b → N-acetylneuraminate + GD1b  (extracellular)
   Genes: NEU3 Closed in the default model.

107. Sialidase, Plasma Membrane (Neu3)
   H2O + GD1b → N-acetylneuraminate + Ganglioside Gm1  (extracellular)
   Genes: NEU3 Closed in the default model.

108. Sialidase, Plasma Membrane (Neu3)
   H2O + GD2 → GM2 + N-acetylneuraminate  (extracellular)
   Genes: NEU3 Closed in the default model.

109. Hexosaminidase A, Plasma Membrane
   H2O + GM2 → N-acetylgalactosamine + GM3  (extracellular)
   Genes: HEXB and GM2A and HEXA

110. Sialidase, Plasma Membrane (Neu3)
   H2O + GM3 → N-acetylneuraminate + Galactosyl Glucosyl Ceramide  (extracellular)
   Genes: NEU3 Closed in the default model.

111. Beta-Galactosidase, Plasma Membrane
   H2O + Galactosyl Glucosyl Ceramide → galactose + glucosylceramide pool  (extracellular)
   Genes: GLB1

112. MAR00766, EC 3.2.1.23
   galactose + glucosylceramide pool → H2O + LacCer pool  (extracellular)
   Genes: LCT or GLB1L or GLB1
   Evidence: PMID 12133002, 4475632, 5810070 Closed in the default model.

113. Beta-Glucosidase, Plasma Membrane (Gba2)
   glucosylceramide pool + H2O → glucose + ceramide pool  (extracellular)
   Genes: GBA2 Closed in the default model.

114. Sphingomyelin Synthase 2
   PC-LD pool + ceramide pool → SM pool + 1,2-diacylglycerol-LD-PC pool  (extracellular)
   Genes: SGMS2 Closed in the default model.

115. Alpha-N-Acetylneuraminate Alpha-2, 8-Sialyltransferase
   GM3 + CMP-N-acetylneuraminate → CMP + H+ + GD3  (extracellular)
   Genes: ST8SIA4

116. Sialidase, Plasma Membrane (Neu3)
   H2O + GD3 → N-acetylneuraminate + GM3  (extracellular)
   Genes: NEU3 Closed in the default model.

117. MAR00735, EC 2.7.8.27
   ceramide pool + PC-LD pool → SM pool + 1,2-diacylglycerol-LD-PC pool  (Golgi apparatus)
   Genes: SGMS2 or SGMS1
   Evidence: PMID 17449912, 14976195, 14685263, 4339164, 4817756 Closed in the default model.

118. MAR08242, EC 3.1.4.12
   H2O + SM pool → ceramide pool + H+ + phosphocholine  (Golgi apparatus)
   Genes: SMPD3 Closed in the default model.

119. Sphingomyelin Synthase
   ceramide pool + PC-LD pool → SM pool + 1,2-diacylglycerol-LD-PC pool  (nucleus) Closed in the default model.

120. Neutral Sphingomyelinase
   H2O + SM pool → H+ + ceramide pool + phosphocholine  (nucleus)
   Genes: SMPD3 Closed in the default model.

Subsystem: Sphingolipid metabolism